Folate transport and metabolism - Mannheimia haemolytica USMARC_2286
KEGG pathway mhal04981
Organism: Mannheimia haemolytica USMARC_2286 (Prokaryotes > Bacteria > other Gammaproteobacteria > Mannheimia)
Genes are placed on KEGG's reference pathway by orthology. The organism may not use every step.
Class: Organismal Systems > Digestive system

Genes
N220_11555: hypothetical protein [K01934; EC 6.3.3.2]
N220_05100: diacylglycerol kinase [K00287; EC 1.5.1.3]
N220_11000: serine hydroxymethyltransferase [K00600; EC 2.1.2.1]
N220_11770: thymidylate synthase [K00560; EC 2.1.1.45]
metH (N220_03275): B12-dependent methionine synthase [K00548; EC 2.1.1.13]
